new_model_v2 (LewisLabUCSD/celegans_reconciliation): Transport Nuclear
Organism: an organism or community that the file does not name
45 reactions.

1. 35cGMP nuclear transport
   3,5-Cyclic GMP [cytosol] ⇌ 3,5-Cyclic GMP [nucleus]

2. AMMONIA nuclear transport (diffusion)
   ammonia [cytosol] ⇌ ammonia [nucleus]

3. Red Thioredoxin nuclear transport (diffusion)
   Reduced thioredoxin [cytosol] ⇌ Reduced thioredoxin [nucleus]

4. Oxidized Thioredoxin nuclear transport (diffusion)
   Oxidized thioredoxin [cytosol] ⇌ Oxidized thioredoxin [nucleus]

5. peptide (lysine) nuclear transport via diffusion
   Peptidyl-L-lysine [cytosol] ⇌ Peptidyl-L-lysine [nucleus]

6. phosphatidylinositol 5 transport (diffusion)
   1-phosphatidyl-1D-myo-inositol 5-phosphate [cytosol] ⇌ 1-phosphatidyl-1D-myo-inositol 5-phosphate [nucleus]

7. phosphatidylinositol nuclear transport (diffusion)
   Phosphatidylinositol [cytosol] ⇌ Phosphatidylinositol [nucleus]

8. acetyl-CoA transport, nuclear
   Acetyl-CoA [cytosol] ⇌ Acetyl-CoA [nucleus]

9. Acetylcholin transport, nuclear trhough pores
   Acetylcholine [nucleus] ⇌ Acetylcholine [cytosol]

10. S-adenosyl-L-homocysteine nuclear transport
   S-Adenosyl-L-homocysteine [cytosol] ⇌ S-Adenosyl-L-homocysteine [nucleus]

11. S-adenosyl-L-methionine nuclear transport
   S-Adenosyl-L-methionine [cytosol] ⇌ S-Adenosyl-L-methionine [nucleus]

12. ATP diffusion in nucleus
   ATP [cytosol] ⇌ ATP [nucleus]

13. Choline transport, nuclear through pores
   Choline [cytosol] ⇌ Choline [nucleus]

14. CO2 nuclear transport via diffusion
   CO2 [nucleus] ⇌ CO2 [cytosol]

15. coenzyme A transport, nuclear
   CoA [cytosol] ⇌ CoA [nucleus]

16. CTP diffusion in nucleus
   CTP [cytosol] ⇌ CTP [nucleus]

17. dATP diffusion in nucleus
   dATP [cytosol] ⇌ dATP [nucleus]

18. cytidine  transport in nucleus
   Cytidine [cytosol] ⇌ Cytidine [nucleus]

19. dCTP diffusion in nucleus
   dCTP [cytosol] ⇌ dCTP [nucleus]

20. dGTP diffusion in nucleus
   dGTP [cytosol] ⇌ dGTP [nucleus]

21. dIDP nuclear transport
   dIDP [cytosol] ⇌ dIDP [nucleus]

22. dITP nuclear transport
   dITP [cytosol] ⇌ dITP [nucleus]

23. dNAD transport, nuclear trhough pore
   Deamino-NAD+ [cytosol] ⇌ Deamino-NAD+ [nucleus]

24. dTDP nuclear transport
   dTDP [cytosol] ⇌ dTDP [nucleus]

25. dTTP diffusion in nucleus
   dTTP [cytosol] ⇌ dTTP [nucleus]

26. dUDP nuclear transport
   dUDP [cytosol] ⇌ dUDP [nucleus]

27. dUMP nuclear transport
   dUMP [cytosol] ⇌ dUMP [nucleus]

28. deoxyuridine  transport in nucleus
   Deoxyuridine [cytosol] ⇌ Deoxyuridine [nucleus]

29. Formate transport, nuclear
   Formate [cytosol] ⇌ Formate [nucleus]

30. GMP nuclear transport
   GMP [cytosol] ⇌ GMP [nucleus]

31. GTP diffusion in nucleus
   GTP [cytosol] ⇌ GTP [nucleus]

32. hydrogen peroxide nuclear transport
   Hydrogen peroxide [cytosol] ⇌ Hydrogen peroxide [nucleus]

33. water nuclear transport
   H2O [nucleus] ⇌ H2O [cytosol]

34. L-lysine transport, nuclear
   L-Lysine [cytosol] ⇌ L-lysine [nucleus]

35. NAD transport, nuclear through pores
   NAD+ [nucleus] ⇌ NAD+ [cytosol]

36. NADPH transport, nuclear through pores
   NADPH [nucleus] ⇌ NADPH [cytosol]

37. NICRNT transport, nuclear trhough pore
   Nicotinate D-ribonucleotide [cytosol] ⇌ Nicotinate D-ribonucleotide [nucleus]

38. NMN transport, nuclear trhough pore
   NMN [cytosol] ⇌ NMN [nucleus]

39. superoxide anion transport via diffusion (nucleus)
   Superoxide anion [cytosol] ⇌ Superoxide anion [nucleus]

40. O2 nuclear transport
   O2 [cytosol] ⇌ O2 [nucleus]

41. phosphate transport, nuclear
   Phosphate [nucleus] ⇌ Phosphate [cytosol]

42. Inorganic triphosphate transport through nuclear pore
   Inorganic triphosphate [cytosol] ⇌ Inorganic triphosphate [nucleus]

43. Inorganic diphosphate transport through nuclear pore
   Diphosphate [cytosol] ⇌ Diphosphate [nucleus]

44. uridine  transport in nucleus
   Uridine [cytosol] ⇌ Uridine [nucleus]

45. IDP nuclear transport
   IDP [cytosol] ⇌ IDP [nucleus]